Ubiquinone and other terpenoid-quinone biosynthesis in Thermosipho africanus TCF52B
Subsystem of KBase model GCF_000021285.1, a genome-scale metabolic model of Thermosipho africanus TCF52B. It holds 11 reactions and 3 genes.
The model file names no subsystems; reactions are grouped by the subsystem or pathway that their identifiers have in BiGG, VMH, KEGG or MetaCyc, so a group may be only a fragment of its pathway.

1. L-Tyrosine:2-oxoglutarate aminotransferase (rxn00527_c0), EC 2.6.1.1, 2.6.1.5, 2.6.1.57
   2-Oxoglutarate + L-Tyrosine <=> L-Glutamate + p-hydroxyphenylpyruvate  (cytosol)
   Genes: THA_RS03885 and THA_RS05675 and THA_RS07390
   KEGG R00734

2. rxn03397_c0, EC 2.1.1.201
   S-Adenosyl-L-methionine + 2-Octaprenyl-6-methoxy-1,4-benzoquinone => S-Adenosyl-homocysteine + H+ + 2-Octaprenyl-3-methyl-6-methoxy-1,4-benzoquinone  (cytosol)
   KEGG R04990

3. 2-Octaprenyl-3-methyl-6-methoxy-1,4-benzoquinone ,NADPH2:oxygen oxidoreductase (rxn04139_c0), EC 1.14.13.-
   NADPH + O2 + H+ + 2-Octaprenyl-3-methyl-6-methoxy-1,4-benzoquinone => H2O + NADP + 2-Octaprenyl-3-methyl-5-hydroxy-6-methoxy-1,4-benzoquinone  (cytosol)
   KEGG R06146

4. 3-demethylubiquinone-9 3-o-methyltransferase (rxn11946_c0), EC 2.1.1.64
   S-Adenosyl-L-methionine + 2-Octaprenyl-3-methyl-5-hydroxy-6-methoxy-1,4-benzoquinone => S-Adenosyl-homocysteine + H+ + Ubiquinone-8  (cytosol)
   KEGG R05614

5. (1R,6R)-6-hydroxy-2-succinylcyclohexa-2,4-diene-1-carboxylate hydrolyase (2-succinylbenzoate-forming) (rxn02832_c0), EC 4.2.1.113
   SHCHC => H2O + Succinylbenzoate  (cytosol)
   KEGG R04031

6. O-Succinylbenzoate:CoA ligase (AMP-forming) (rxn02831_c0), EC 6.2.1.26
   ATP + CoA + Succinylbenzoate => PPi + AMP + H+ + Succinylbenzoyl-CoA  (cytosol)
   KEGG R04030

7. O-Succinylbenzoyl-CoA 1,4-dihydroxy-2-naphthoate-lyase (rxn02898_c0), EC 4.1.3.36
   Succinylbenzoyl-CoA => CoA + 1-4-Dihydroxy-2-naphthoate  (cytosol)
   KEGG R04150

8. 4-Hydroxyphenylpyruvate:oxygen oxidoreductase (hydroxylating,decarboxylating) (rxn01827_c0), EC 1.13.11.27
   CO2 + Homogentisate => O2 + p-hydroxyphenylpyruvate  (cytosol)
   KEGG R02521

9. all-trans-octaprenyl-diphosphate:4-hydroxybenzoate 3-octaprenyltransferase (rxn03893_c0), EC 2.5.1.-, 2.5.1.39
   4-Hydroxybenzoate + Farnesylfarnesylgeraniol => PPi + H+ + 3-Octaprenyl-4-hydroxybenzoate  (cytosol)
   KEGG R05615

10. 3-octaprenyl-4-hydroxybenzoate carboxy-lyase (rxn03393_c0), EC 4.1.1.-
   H+ + 3-Octaprenyl-4-hydroxybenzoate => CO2 + 2-Octaprenylphenol  (cytosol)
   KEGG R04986

11. S-adenosyl-L-methionine:3-(all-trans-octaprenyl)benzene-1,2-diol 2-O-methyltransferase (rxn03395_c0), EC 2.1.1.222
   S-Adenosyl-L-methionine + 2-Octaprenyl-6-hydroxyphenol => S-Adenosyl-homocysteine + H+ + 2-Octaprenyl-6-methoxyphenol  (cytosol)
   KEGG R04988